Propanoate metabolism - Burkholderia thailandensis MSMB59
KEGG pathway btv00640
Organism: Burkholderia thailandensis MSMB59 (Prokaryotes > Bacteria > Betaproteobacteria > Burkholderia)
Derived from the reference map by orthology, which does not show that the pathway is active here.
Only part of this genome's gene assignments is listed here.
Class: Metabolism > Carbohydrate metabolism

[Methylcitrate cycle (module M00982, complete in this genome)]
1) Oxaloacetate + Propanoyl-CoA <=> 2-Methylcitrate. 2-Methylcitrate + CoA <=> Propanoyl-CoA + Oxaloacetate + H2O (R00931, EC 2.3.3.5). Catalysed by 2-methylcitrate synthase: BTHA_5282.
2) 2-Methylcitrate => 2-Methyl-trans-aconitate. 2-Methylcitrate <=> 2-Methyl-trans-aconitate + H2O (R11263, EC 4.2.1.117). Catalysed by 2-methylcitrate dehydratase (2-methyl-trans-aconitate forming): acnD (BTHA_5283).
3) 2-Methyl-trans-aconitate <=> (Z)-But-2-ene-1,2,3-tricarboxylate (R11264, EC 5.3.3.-). Catalysed by 2-methylaconitate isomerase: prpF (BTHA_5284).
  Alternative to steps 2-3: 2-Methylcitrate => (Z)-But-2-ene-1,2,3-tricarboxylate. 2-Methylcitrate <=> (Z)-But-2-ene-1,2,3-tricarboxylate + H2O (R04424, EC 4.2.1.79). Catalysed by 2-methylcitrate dehydratase: prpD (BTHA_4438), BTHA_5231.
4) (Z)-But-2-ene-1,2,3-tricarboxylate <=> (2S,3R)-3-Hydroxybutane-1,2,3-tricarboxylate. (2S,3R)-3-Hydroxybutane-1,2,3-tricarboxylate <=> (Z)-But-2-ene-1,2,3-tricarboxylate + H2O (R04425, EC 4.2.1.99). Catalysed by aconitate hydratase A / 2-methylisocitrate dehydratase: acnA (BTHA_4439).
5) (2S,3R)-3-Hydroxybutane-1,2,3-tricarboxylate <=> Succinate. (2S,3R)-3-Hydroxybutane-1,2,3-tricarboxylate <=> Pyruvate + Succinate (R00409, EC 4.1.3.30). Catalysed by isocitrate/methylisocitrate lyase: aceA (BTHA_1837); methylisocitrate lyase: prpB (BTHA_5281).
6) Succinate => Fumarate. Quinone + Succinate <=> Hydroquinone + Fumarate (R02164, EC 1.3.5.1). Catalysed by succinate dehydrogenase flavoprotein subunit: sdhA (BTHA_4431); succinate dehydrogenase iron-sulfur subunit: BTHA_4726; succinate dehydrogenase cytochrome b subunit: sdhC (BTHA_4433); succinate dehydrogenase membrane anchor subunit: sdhD (BTHA_4432).
7) Fumarate => (S)-Malate. (S)-Malate <=> Fumarate + H2O (R01082, EC 4.2.1.2). Catalysed by fumarate hydratase, class I: BTHA_5458; fumarate hydratase, class II: fumC (BTHA_1470).
8) (S)-Malate => Oxaloacetate. (S)-Malate + NAD+ <=> Oxaloacetate + NADH + H+ (R00342, EC 1.1.1.37). Catalysed by malate dehydrogenase: mdh (BTHA_3580), mdh (BTHA_4435).

[Further reactions]
  Propenoyl-CoA <=> 3-Hydroxypropionyl-CoA. 3-Hydroxypropionyl-CoA <=> Propenoyl-CoA + H2O (R03045, EC 4.2.1.17). Catalysed by enoyl-CoA hydratase: BTHA_881; 3-hydroxyacyl-CoA dehydrogenase / enoyl-CoA hydratase / 3-hydroxybutyryl-CoA epimerase: BTHA_477.
  3-Oxopropanoate => Acetyl-CoA. 3-Oxopropanoate + CoA + NAD+ <=> Acetyl-CoA + CO2 + NADH + H+ (R00705, EC 1.2.1.18, 1.2.1.27). Catalysed by malonate-semialdehyde dehydrogenase (acetylating) / methylmalonate-semialdehyde dehydrogenase: mmsA (BTHA_403), mmsA (BTHA_5656), mmsA (BTHA_5801).
  3-Oxopropanoate => Acetyl-CoA. 3-Oxopropanoate + CoA + NADP+ <=> Acetyl-CoA + CO2 + NADPH + H+ (R00706, EC 1.2.1.18). Catalysed by malonate-semialdehyde dehydrogenase (acetylating) / methylmalonate-semialdehyde dehydrogenase: mmsA.
  Propanoyl-CoA <=> Propionyladenylate. Propionyladenylate + CoA <=> AMP + Propanoyl-CoA (R00926, EC 6.2.1.1). Catalysed by acetyl-CoA synthetase: BTHA_2588, BTHA_4171, acs (BTHA_5461), BTHA_5655.
  Propionyladenylate <=> Propanoate. ATP + Propanoate <=> Diphosphate + Propionyladenylate (R01354, EC 6.2.1.1). Catalysed by acetyl-CoA synthetase: BTHA_2588, BTHA_4171, acs, BTHA_5655.
  Propanoyl phosphate <=> Propanoyl-CoA. Propanoyl-CoA + Orthophosphate <=> Propanoyl phosphate + CoA (R00921, EC 2.3.1.8). Catalysed by phosphate acetyltransferase: BTHA_4672.
  Thiamin diphosphate + 2-Oxobutanoate => 2-(alpha-Hydroxypropyl)thiamine diphosphate. 2-Oxobutanoate + Thiamin diphosphate <=> 2-(alpha-Hydroxypropyl)thiamine diphosphate + CO2 (R10996, EC 1.2.4.4). Catalysed by 2-oxoisovalerate dehydrogenase E1 component subunit alpha: pdhA (BTHA_4844), bkdA1 (BTHA_5166); 2-oxoisovalerate dehydrogenase E1 component subunit beta: BTHA_4843, bkdA2 (BTHA_5167).
  2-(alpha-Hydroxypropyl)thiamine diphosphate + Enzyme N6-(lipoyl)lysine <=> Enzyme N6-(S-propyldihydrolipoyl)lysine + Thiamin diphosphate (R10997, EC 1.2.4.4). Catalysed by 2-oxoisovalerate dehydrogenase E1 component subunit alpha: pdhA, bkdA1; 2-oxoisovalerate dehydrogenase E1 component subunit beta: BTHA_4843, bkdA2.
  Enzyme N6-(S-propyldihydrolipoyl)lysine => Enzyme N6-(dihydrolipoyl)lysine + Propanoyl-CoA. Propanoyl-CoA + Enzyme N6-(dihydrolipoyl)lysine <=> CoA + Enzyme N6-(S-propyldihydrolipoyl)lysine (R10998, EC 2.3.1.168). Catalysed by 2-oxoisovalerate dehydrogenase E2 component (dihydrolipoyl transacylase): BTHA_4841, bkdB (BTHA_5168).
  Enzyme N6-(dihydrolipoyl)lysine => Enzyme N6-(lipoyl)lysine. Enzyme N6-(dihydrolipoyl)lysine + NAD+ <=> Enzyme N6-(lipoyl)lysine + NADH + H+ (R07618, EC 1.8.1.4). Catalysed by dihydrolipoyl dehydrogenase: lpdA (BTHA_1670), lpdA (BTHA_2428), lpdA (BTHA_5169).
  Propanoate <=> Propanoyl phosphate. ATP + Propanoate <=> ADP + Propanoyl phosphate (R01353, EC 2.7.2.1). Catalysed by acetate kinase: ackA (BTHA_4673).
  3-Oxopropanoate <=> beta-Alanine. L-Alanine + 3-Oxopropanoate <=> Pyruvate + beta-Alanine (R00907, EC 2.6.1.18). Catalysed by beta-alanine--pyruvate transaminase: BTHA_1271, BTHA_5800.
  beta-Alanine <=> 3-Oxopropanoate. beta-Alanine + 2-Oxoglutarate <=> 3-Oxopropanoate + L-Glutamate (R00908, EC 2.6.1.19). Catalysed by 4-aminobutyrate aminotransferase: gabT (BTHA_5356).
  Acetyl-CoA => Malonyl-CoA. ATP + Acetyl-CoA + HCO3- <=> ADP + Orthophosphate + Malonyl-CoA (R00742, EC 6.4.1.2). Catalysed by acetyl-CoA carboxylase, biotin carboxylase subunit: accC (BTHA_949); acetyl-CoA carboxylase carboxyl transferase subunit alpha: accA (BTHA_1782), accA (BTHA_5777); acetyl-CoA carboxylase carboxyl transferase subunit beta: accD (BTHA_4411); acetyl-CoA carboxylase biotin carboxyl carrier protein: accB (BTHA_950).
  (S)-Methylmalonate semialdehyde => Propanoyl-CoA. (S)-Methylmalonate semialdehyde + CoA + NAD+ <=> Propanoyl-CoA + CO2 + NADH + H+ (R00935, EC 1.2.1.27). Catalysed by malonate-semialdehyde dehydrogenase (acetylating) / methylmalonate-semialdehyde dehydrogenase: mmsA.
  Succinate <=> Succinyl-CoA. ATP + Succinate + CoA <=> ADP + Orthophosphate + Succinyl-CoA (R00405, EC 6.2.1.5). Catalysed by succinyl-CoA synthetase alpha subunit: sucD (BTHA_3325); succinyl-CoA synthetase beta subunit: sucC (BTHA_3326).
  Glycerone phosphate => Methylglyoxal. Glycerone phosphate <=> Methylglyoxal + Orthophosphate (R01016, EC 4.2.3.3). Catalysed by methylglyoxal synthase: mgsA (BTHA_2895).

[Modules complete in this genome]
  Methylcitrate cycle (M00982)
